Path2Models BMID000000140259: Amino sugar and nucleotide sugar metabolism
Organism: Bacillus amyloliquefaciens LL3
38 reactions and 40 genes.
The model assigns no subsystems; reactions are grouped by the KEGG pathway of their KEGG reaction, so a group may be only a fragment of its pathway. Arrows are two-way because the pipeline did not curate directions.

1. UTP:alpha-D-glucose-1-phosphate uridylyltransferase, EC 2.7.7.9
   H(+) + diphosphate(3-) + UDP-D-glucose(2-) <=> H(+) + UTP (3-) + alpha-D-glucose 1-phosphate(2-)  (intracellular)
   Genes: LL3_02016 or LL3_03703

2. alpha-D-Glucose 1-phosphate 1,6-phosphomutase, EC 5.4.2.10, 5.4.2.2, 5.4.2.5, 5.4.2.6, 5.4.2.8
   alpha-D-glucose 6-phosphate(2-) <=> alpha-D-glucose 1-phosphate(2-)  (intracellular)
   Genes: LL3_01012

3. UDP-glucose:alpha-D-galactose-1-phosphate uridylyltransferase, EC 2.7.7.12
   alpha-D-galactose 1-phosphate(2-) + UDP-D-glucose(2-) <=> alpha-D-glucose 1-phosphate(2-) + UDP-alpha-D-galactose  (intracellular)
   Genes: LL3_03967

4. CTP:alpha-D-glucose-1-phosphate cytidylyltransferase, EC 2.7.7.33
   H(+) + diphosphate(3-) + CDP-D-glucose(2-) <=> H(+) + CTP(3-) + alpha-D-glucose 1-phosphate(2-)  (intracellular)
   Genes: LL3_00749

5. UDP-glucose 4-epimerase, EC 5.1.3.2
   UDP-D-glucose(2-) <=> UDP-alpha-D-galactose  (intracellular)
   Genes: LL3_03531 or LL3_04038

6. UTP:alpha-D-galactose-1-phosphate uridylyltransferase, EC 2.7.7.10
   H(+) + diphosphate(3-) + UDP-alpha-D-galactose <=> H(+) + UTP (3-) + alpha-D-galactose 1-phosphate(2-)  (intracellular)
   Genes: LL3_03967

7. ATP:D-galactose 1-phosphotransferase, EC 2.7.1.6
   H(+) + alpha-D-galactose 1-phosphate(2-) + ADP <=> ATP + D-galactopyranose  (intracellular)
   Genes: LL3_03968

8. UTP:N-acetyl-alpha-D-glucosamine-1-phosphate uridylyltransferase, EC 2.7.7.23
   H(+) + diphosphate(3-) + UDP-N-acetyl-alpha-D-glucosamine(2-) <=> H(+) + UTP (3-) + N-acetyl-alpha-D-glucosamine 1-phosphate(2-)  (intracellular)
   Genes: LL3_00052

9. Acetyl-CoA:D-glucosamine-1-phosphate N-acetyltransferase, EC 2.3.1.157
   H(+) + CoA + N-acetyl-alpha-D-glucosamine 1-phosphate(2-) <=> acetyl-CoA(4-) + alpha-D-glucosamine 1-phosphate(1-)  (intracellular)
   Genes: LL3_00052

10. acetyl-CoA:D-glucosamine-6-phosphate N-acetyltransferase, EC 2.3.1.4
   H(+) + CoA + N-acetyl-D-glucosamine 6-phosphate <=> acetyl-CoA(4-) + 2-ammonio-2-deoxy-D-glucopyranose 6-phosphate(1-)  (intracellular)
   Genes: LL3_03638

11. L-glutamine:D-fructose-6-phosphate isomerase (deaminating), EC 2.6.1.16
   L-glutamine zwitterion + beta-D-fructofuranose 6-phosphate(2-) <=> 2-ammonio-2-deoxy-D-glucopyranose 6-phosphate(1-) + L-glutamate  (intracellular)
   Genes: LL3_00183 or LL3_01045 or LL3_03639

12. D-glucosamine-6-phosphate aminohydrolase (ketol isomerizing), EC 3.5.99.6
   H2O + 2-ammonio-2-deoxy-D-glucopyranose 6-phosphate(1-) <=> NH4(+) + beta-D-fructofuranose 6-phosphate(2-)  (intracellular)
   Genes: LL3_03639 or LL3_01045 or LL3_00183

13. alpha-D-Glucose 6-phosphate ketol-isomerase, EC 5.3.1.9
   beta-D-fructofuranose 6-phosphate(2-) <=> alpha-D-glucose 6-phosphate(2-)  (intracellular)
   Genes: LL3_03202

14. Protein-N(pai)-phosphohistidine:sugar N(pai)-phosphotransferase, EC 2.7.1.69
   2 H(+) + alpha-D-glucose 6-phosphate(2-) + Protein histidine <=> D-glucopyranose + Protein N(pi)-phospho-L-histidine  (intracellular)
   Genes: LL3_02404

15. Protein-N(pai)-phosphohistidine:sugar N(pai)-phosphotransferase, EC 2.7.1.69
   2 H(+) + N-acetyl-beta-muramate 6-phosphate + Protein histidine <=> N-acetylmuramate + Protein N(pi)-phospho-L-histidine  (intracellular)
   Genes: LL3_02404

16. Protein-N(pai)-phosphohistidine:sugar N(pai)-phosphotransferase, EC 2.7.1.69
   2 H(+) + 2-ammonio-2-deoxy-D-glucopyranose 6-phosphate(1-) + Protein histidine <=> 2-ammonio-2-deoxy-D-glucopyranose + Protein N(pi)-phospho-L-histidine  (intracellular)
   Genes: LL3_01493

17. Protein-N(pai)-phosphohistidine:sugar N(pai)-phosphotransferase, EC 2.7.1.69
   2 H(+) + N-acetyl-D-glucosamine 6-phosphate + Protein histidine <=> N-acetyl-D-glucosamine + Protein N(pi)-phospho-L-histidine  (intracellular)
   Genes: LL3_00793

18. chitobiose N-acetylglucosaminohydrolase, EC 3.2.1.52
   N,N'-diacetylchitobiose + H2O <=> 2 N-acetyl-D-glucosamine  (intracellular)
   Genes: LL3_00169

19. ATP:alpha-D-glucose 6-phosphotransferase, EC 2.7.1.1, 2.7.1.2
   H(+) + alpha-D-glucose 6-phosphate(2-) + ADP <=> ATP + alpha-D-glucose  (intracellular)
   Genes: LL3_02682

20. Polyphosphate:D-glucose 6-phosphotransferase, EC 2.7.1.63
   an oligophosphate + alpha-D-glucose <=> an oligophosphate + alpha-D-glucose 6-phosphate(2-)  (intracellular)
   Genes: LL3_02682

21. ATP:D-fructose 6-phosphotransferase, EC 2.7.1.1, 2.7.1.4
   H(+) + ADP + beta-D-fructofuranose 6-phosphate(2-) <=> beta-D-fructofuranose + ATP  (intracellular)
   Genes: LL3_00651 or LL3_04021

22. D-mannose-6-phosphate aldose-ketose-isomerase, EC 5.3.1.8
   beta-D-fructofuranose 6-phosphate(2-) <=> D-mannopyranose 6-phosphate(2-)  (intracellular)
   Genes: LL3_02790 or LL3_03712 or LL3_04022

23. N-Acetyl-D-glucosamine-6-phosphate amidohydrolase, EC 3.5.1.25
   H2O + N-acetyl-D-glucosamine 6-phosphate <=> acetate + 2-ammonio-2-deoxy-D-glucopyranose 6-phosphate(1-)  (intracellular)
   Genes: LL3_03638

24. D-Glucosamine 1-phosphate 1,6-phosphomutase, EC 5.4.2.10, 5.4.2.2
   alpha-D-glucosamine 1-phosphate(1-) <=> 2-ammonio-2-deoxy-D-glucopyranose 6-phosphate(1-)  (intracellular)
   Genes: LL3_00180

25. UDP-N-acetyl-D-glucosamine 2-epimerase, EC 3.2.1.-, 3.2.1.183, 5.1.3.14
   H2O + UDP-N-acetyl-alpha-D-glucosamine(2-) <=> H(+) + UDP + N-acetyl-alpha-D-mannosamine  (intracellular)
   Genes: LL3_03701

26. phosphoenolpyruvate:N-acetyl-D-mannosamine C-(1-carboxyvinyl)transferase (phosphate-hydrolysing, 2-carboxy-2-oxoethyl-forming), EC 2.5.1.56, 4.1.3.19
   H2O + N-acetyl-alpha-D-mannosamine + phosphoenolpyruvate <=> N-acetylneuraminate + phosphate  (intracellular)
   Genes: LL3_03933

27. UDP-N-acetyl-D-glucosamine 2-epimerase, EC 5.1.3.14
   UDP-N-acetyl-alpha-D-glucosamine(2-) <=> UDP-N-acetyl-alpha-D-mannosamine  (intracellular)
   Genes: LL3_03701

28. Phosphoenolpyruvate:UDP-N-acetyl-D-glucosamine 1-carboxyvinyl-transferase, EC 2.5.1.7
   UDP-N-acetyl-alpha-D-glucosamine(2-) + phosphoenolpyruvate <=> UDP-N-acetyl-3-O-(1-carboxylatovinyl)-alpha-D-glucosamine + phosphate  (intracellular)
   Genes: LL3_03823 or LL3_03858

29. UDP-N-acetylmuramate:NADP+ oxidoreductase, EC 1.1.1.158
   H(+) + NADH(2-) + UDP-N-acetyl-3-O-(1-carboxylatovinyl)-alpha-D-glucosamine <=> UDP-N-acetyl-alpha-D-muramate + NAD(+)  (intracellular)
   Genes: LL3_01680

30. UDP-glucose:NAD+ 6-oxidoreductase, EC 1.1.1.22
   H2O + UDP-D-glucose(2-) + 2 NAD(+) <=> 3 H(+) + 2 NADH(2-) + UDP-alpha-D-glucuronate(3-)  (intracellular)
   Genes: LL3_03693 or LL3_03769

31. UDP-N-acetyl-D-glucosamine:NAD+ 6-oxidoreductase, EC 1.1.1.136
   H2O + UDP-N-acetyl-alpha-D-glucosamine(2-) + 2 NAD(+) <=> 3 H(+) + 2 NADH(2-) + UDP-N-2-acetamido-2-deoxy-alpha-D-glucuronate  (intracellular)
   Genes: LL3_03533

32. UDP-N-acetylmuramate:NADP+ oxidoreductase, EC 1.1.1.158
   H(+) + UDP-N-acetyl-3-O-(1-carboxylatovinyl)-alpha-D-glucosamine + NADPH <=> NADP(+) + UDP-N-acetyl-alpha-D-muramate  (intracellular)
   Genes: LL3_01680

33. N-acetylmuramate 6-phosphate hydro-lyase (N-acetyl-D-glucosamine 6-phosphate forming), EC 4.2.1.126
   (R)-lactate + N-acetyl-D-glucosamine 6-phosphate <=> N-acetyl-beta-muramate 6-phosphate + H2O  (intracellular)
   Genes: LL3_00173

34. CDPglucose 4,6-hydro-lyase, EC 4.2.1.45
   CDP-4-dehydro-6-deoxy-D-glucose(2-) + H2O <=> CDP-D-glucose(2-)  (intracellular)
   Genes: LL3_00750

35. phosphoenolpyruvate:N-acetyl-D-mannosamine-6-phosphate C-(1-carboxyvinyl)transferase (phosphate-hydrolysing, 2-carboxy-2-oxoethyl-forming), EC 2.5.1.56, 2.5.1.57
   N-acetyl-D-mannosamine-6-phosphate + H2O + phosphoenolpyruvate <=> N-acetylneuraminate-9-phosphate + phosphate  (intracellular)
   Genes: LL3_03933

36. D-xylose xylohydrolase, EC 3.2.1.37
   H2O + 1,4-beta-D-Xylan <=> D-xylose + 1,4-beta-D-Xylan  (intracellular)
   Genes: LL3_01917

37. Chitosan N-acetylglucosaminohydrolase, EC 3.2.1.132
   H2O + chitosan <=> D-glucosaminide + chitosan  (intracellular)
   Genes: LL3_03344

38. alpha-L-arabinan arabinofuranohydrolase, EC 3.2.1.55
   H2O + Arabinan <=> L-arabinopyranose + Arabinan  (intracellular)
   Genes: LL3_01998 or LL3_02938 or LL3_02961